Exchange and demand reactions in Gardnerella vaginalis 284V
Subsystem of 698950.3 (emmamglass/bacterialvaginosis_interactions), a genome-scale metabolic model of Gardnerella vaginalis 284V. It holds 109 reactions.

Boundary reactions, extracellular, both ways: Citrate; 3MOP; UDP-N-acetylglucosamine; L-ala-L-his; Tetradecenoyl-CoA; L-ala-L-leu; 5-Methyltetrahydrofolate; hexadecanoyl-acp; Selenate; Catechol; Dethiobiotin; Malonyl-CoA; Cl-; dAMP; Selenocysteine; Mg; Sulfate; Farnesylfarnesylgeraniol; Ca2+; Oxaloacetate; Quinolinate; tetracosanoate; L-Malate; Na+; Selenite; Glycerophosphoglycerol; Farnesyldiphosphate; Acetyl-ACP; Sphinganine 1-phosphate; K+; L-ala-L-gln; L-alanine-D-glutamate-meso-2,6-diaminoheptanedioate-D-alanine; Mn2+; fructoselysine; L-Prolinylglycine; fe3; TPP; Verbascose; Ala-Ala; FADH2; 3-Methyl-2-oxobutanoate; Tetrathionate; Co3+; L-met-L-ala; methymenaquinol 7; H2O; Sulfite; H+; L-Alanine; L-Arginine; L-Asparagine; L-Aspartate; L-Cysteine; L-Glutamine; L-Glutamate; Glycine; L-Histidine; L-Isoleucine; L-Leucine; L-Lysine; L-Methionine; L-Phenylalanine; L-Proline; L-Serine; L-Threonine; L-Tryptophan; L-Tyrosine; L-Valine; D-Glucose; Co2+; Fe2+; 4MOP; Putrescine; Succinate; PACT; Niacin; LL-2,6-Diaminopimelate; Citrulline; Prephenate; 4-Hydroxybutanoate; 2-Hydroxybutyrate; 5-10-Methylenetetrahydrofolate; Galactose; Dephospho-CoA; Sarcosine; Nitrite; Dihydropteroate; N-Acetyl-D-glucosamine1-phosphate; N-Acetylputrescine; NH3; Phosphopantetheine; Pantoate; FAD; 2-Dehydropantoate; O2; 6-hydroxymethyl dihydropterin; N2.

Boundary reactions, cytosol, leaves the system: Biomass.

Boundary reactions, extracellular, leaves the system: 2-Oxoglutarate; Phosphate; Fumarate; 1,3-Bisphospho-D-glycerate; UDPglucuronate; Uracil; Cysteamine; Formate; UMP; UTP; Dihydroneopterin.